# Ascorbate and aldarate metabolism - Enterobacter hormaechei subsp. xiangfangensis
KEGG pathway exf00053
Organism: Enterobacter hormaechei subsp. xiangfangensis (Prokaryotes > Bacteria > Enterobacteria > Enterobacter)
Genes are placed on KEGG's reference pathway by orthology. The organism may not use every step.
Class: Metabolism > Carbohydrate metabolism

Ascorbate degradation, ascorbate => D-xylulose-5P (module M00550, complete in this genome):
Step 1: Ascorbate => L-Ascorbate 6-phosphate. Protein N(pi)-phospho-L-histidine + Ascorbate <=> Protein histidine + L-Ascorbate 6-phosphate (R07671, EC 2.7.1.194). Catalysed by ascorbate PTS system EIIA or EIIAB component: BFV63_02175, BFV63_15245; ascorbate PTS system EIIB component: BFV63_02170, BFV63_15240; ascorbate PTS system EIIC component: BFV63_02165, BFV63_15235.
Step 2: L-Ascorbate 6-phosphate => 3-Dehydro-L-gulonate 6-phosphate. L-Ascorbate 6-phosphate + H2O <=> 3-Dehydro-L-gulonate 6-phosphate (R07677, EC 3.1.1.-). Catalysed by L-ascorbate 6-phosphate lactonase: BFV63_02160.
Step 3: 3-Dehydro-L-gulonate 6-phosphate => L-Xylulose 5-phosphate. 3-Dehydro-L-gulonate 6-phosphate + H+ <=> L-Xylulose 5-phosphate + CO2 (R07125, EC 4.1.1.85). Catalysed by 3-dehydro-L-gulonate-6-phosphate decarboxylase: ulaD (BFV63_02180), sgbH (BFV63_21250).
Step 4: L-Xylulose 5-phosphate => L-Ribulose 5-phosphate. L-Ribulose 5-phosphate <=> L-Xylulose 5-phosphate (R03244, EC 5.1.3.22). Catalysed by L-ribulose-5-phosphate 3-epimerase: BFV63_02185, BFV63_21255.
Step 5: L-Ribulose 5-phosphate <=> D-Xylulose 5-phosphate (R05850, EC 5.1.3.4). Catalysed by L-ribulose-5-phosphate 4-epimerase: BFV63_02190, BFV63_03500, BFV63_21260.

UDP-GlcA/GalA biosynthesis, UDP-Glc => UDP-GlcA => UDP-GalA (module M00999, complete in this genome):
Step 1: UDP-glucose => UDP-glucuronate. UDP-glucose + H2O + 2 NAD+ <=> UDP-glucuronate + 2 NADH + 2 H+ (R00286, EC 1.1.1.22). Catalysed by UDPglucose 6-dehydrogenase: BFV63_14200.
Step 2: UDP-glucuronate <=> UDP-D-galacturonate (R01385, EC 5.1.3.6). Catalysed by UDP-glucuronate 4-epimerase: BFV63_14195.

Further reactions:
- D-Glucuronolactone <=> D-Glucarate. D-Glucuronolactone + NAD+ + 2 H2O <=> D-Glucarate + NADH + H+ (R02957, EC 1.2.1.3). Catalysed by aldehyde dehydrogenase (NAD+): BFV63_02890.
- D-Glucarate <=> 5-Dehydro-4-deoxy-D-glucarate. D-Glucarate <=> 5-Dehydro-4-deoxy-D-glucarate + H2O (R02752, EC 4.2.1.40). Catalysed by glucarate dehydratase: BFV63_17600.
- 2,5-Dioxopentanoate <=> 2-Oxoglutarate. 2,5-Dioxopentanoate + NADP+ + H2O <=> 2-Oxoglutarate + NADPH + H+ (R00264, EC 1.2.1.3). Catalysed by aldehyde dehydrogenase (NAD+): BFV63_02890.
- 5-Dehydro-4-deoxy-D-glucarate <=> 2-Hydroxy-3-oxopropanoate + Pyruvate. 5-Dehydro-4-deoxy-D-glucarate <=> Pyruvate + 2-Hydroxy-3-oxopropanoate (R02754, EC 4.1.2.20). Catalysed by 2-dehydro-3-deoxyglucarate aldolase: BFV63_19200.
- 2-Hydroxy-3-oxopropanoate + Pyruvate <=> 2-Dehydro-3-deoxy-D-glucarate (R03277, EC 4.1.2.20). Catalysed by 2-dehydro-3-deoxyglucarate aldolase: BFV63_19200.
- D-Glucarate <=> 2-Dehydro-3-deoxy-D-glucarate. D-Glucarate <=> 2-Dehydro-3-deoxy-D-glucarate + H2O (R08056, EC 4.2.1.40). Catalysed by glucarate dehydratase: BFV63_17600.
- 3-Dehydro-L-gulonate <=> (4R,5S)-4,5,6-Trihydroxy-2,3-dioxohexanoate. 3-Dehydro-L-gulonate + NAD+ <=> (4R,5S)-4,5,6-Trihydroxy-2,3-dioxohexanoate + NADH + H+ (R02637, EC 1.1.1.130). Catalysed by 3-dehydro-L-gulonate 2-dehydrogenase: BFV63_21225.
- 3-Dehydro-L-gulonate <=> (4R,5S)-4,5,6-Trihydroxy-2,3-dioxohexanoate. 3-Dehydro-L-gulonate + NADP+ <=> (4R,5S)-4,5,6-Trihydroxy-2,3-dioxohexanoate + NADPH + H+ (R02639, EC 1.1.1.130). Catalysed by 3-dehydro-L-gulonate 2-dehydrogenase: BFV63_21225.
- D-Galactarate <=> 5-Dehydro-4-deoxy-D-glucarate. D-Galactarate <=> 5-Dehydro-4-deoxy-D-glucarate + H2O (R05608, EC 4.2.1.42). Catalysed by galactarate dehydratase: BFV63_19205.
- 3-Dehydro-L-gulonate => 3-Dehydro-L-gulonate 6-phosphate. 3-Dehydro-L-gulonate + ATP <=> 3-Dehydro-L-gulonate 6-phosphate + ADP (R07127, EC 2.7.1.53). Catalysed by L-xylulokinase: BFV63_21245.

Compounds on the reference map, across all species:
Pyruvate; 2-Oxoglutarate; UDP-glucose; Ascorbate; GDP-mannose; myo-Inositol; UDP-glucuronate; D-Glucuronate; D-Arabinose; D-Xylulose 5-phosphate; L-Arabinose; D-Galacturonate; 2,5-Dioxopentanoate; L-Arabinonate; D-Tagaturonate; UDP-D-galacturonate; 3-Dehydro-L-gulonate; D-Arabinono-1,4-lactone; 5-Dehydro-4-deoxy-D-glucarate; 2-Dehydro-3-deoxy-L-arabinonate; L-Gulonate; D-Glucarate; D-Arabinonate; D-Galactarate; L-Gulono-1,4-lactone; Monodehydroascorbate; L-Ribulose 5-phosphate; L-Arabinono-1,4-lactone; L-Galactono-1,4-lactone; 2-Hydroxy-3-oxopropanoate; Threonate; L-Galactose; GDP-L-galactose; D-Glucuronolactone; beta-D-Glucuronoside; 3-Dehydro-L-threonate; L-xylo-Hexulonolactone; L-Xylulose 5-phosphate; 2-Dehydro-3-deoxy-D-xylonate; 2-Dehydro-3-deoxy-D-glucarate; 1-Phospho-alpha-D-galacturonate; (4R,5S)-4,5,6-Trihydroxy-2,3-dioxohexanoate; D-Glucuronate 1-phosphate; L-Xylonate; L-Lyxonate; Dehydroascorbate; Dehydro-D-arabinono-1,4-lactone; 3-Dehydro-L-gulonate 6-phosphate; L-Gulose; L-Gulose 1-phosphate; GDP-L-gulose; beta-L-Galactose 1-phosphate; L-Galactonate; L-Ascorbate 6-phosphate; D-Galactaro-1,5-lactone; D-Galactaro-1,4-lactone; L-Galactono-1,5-lactone

Modules complete in this genome:
- Ascorbate degradation, ascorbate => D-xylulose-5P (M00550)
- UDP-GlcA/GalA biosynthesis, UDP-Glc => UDP-GlcA => UDP-GalA (M00999)

Related pathways:
- Citrate cycle (TCA cycle); Pentose and glucuronate interconversions; Fructose and mannose metabolism; Amino sugar and nucleotide sugar metabolism; Glyoxylate and dicarboxylate metabolism
